One subsystem of EMBL GEMs Acinetobacter radioresistens DSM 6976 NBRC 102413 CIP 103788, a genome-scale metabolic model of Acinetobacter radioresistens DSM 6976 NBRC 102413 CIP 103788: 4 reactions and 6 genes.
The model file names no subsystems; reactions are grouped by the subsystem or pathway that their identifiers have in BiGG, VMH, KEGG or MetaCyc, so a group may be only a fragment of its pathway.

- Dihydroxyacetone phosphate => Methylglyoxal + Phosphate in the cytosol. Methylglyoxal synthase (EC 4.2.3.3), encoded by WP_005025058.1 (can also be spontaneous).
- H+ + Methylglyoxal + Nicotinamide adenine dinucleotide phosphate - reduced => Acetol + Nicotinamide adenine dinucleotide phosphate in the cytosol. Aldose reductase (methylglyoxal) (EC 1.1.1.-), encoded by WP_005023920.1 or WP_005025386.1.
- Reduced glutathione + Methylglyoxal => (R)-S-Lactoylglutathione in the cytosol. Lactoylglutathione lyase (EC 4.4.1.5), encoded by WP_005025346.1.
- H2O + (R)-S-Lactoylglutathione => Reduced glutathione + H+ + D-Lactate in the cytosol. Hydroxyacylglutathione hydrolase (EC 3.1.2.6), encoded by WP_005025431.1 or WP_005026638.1.

Genes: WP_005023920.1, WP_005025386.1, WP_005025431.1, WP_005026638.1, WP_005025346.1, WP_005025058.1

Subsystem: Methylglyoxal Metabolism